EMBL GEMs Alistipes obesi: Butanoate metabolism
Organism: Alistipes obesi
3 reactions and 1 gene.
The model file names no subsystems; reactions are grouped by the subsystem or pathway that their identifiers have in BiGG, VMH, KEGG or MetaCyc, so a group may be only a fragment of its pathway.

reaction | equation | compartment | EC | gene rule | PMID
Butyrate kinase | ATP + Butyrate (n-C4:0) -> ADP + Butanoyl phosphate | cytosol | 2.7.2.7 | buk [WP_019131077_1] | -
Phosphate butyryltransferase | Butanoyl-CoA + Phosphate <-> CoA + Butanoyl phosphate | cytosol | 2.3.1.19 | - | -
HCO3 equilibration reaction | CO2 + H2O <-> H+ + Bicarbonate | cytosol | 4.2.1.1 | none (spontaneous) | -